# Exopolysaccharide biosynthesis - Winmispira thermophila DSM 6578
KEGG pathway stq00543
Organism: Winmispira thermophila DSM 6578 (Prokaryotes > Bacteria > Spirochaetota > Winmispira)
Projected from a reference pathway through KEGG orthologs, so not all of it need apply to this organism.
Class: Metabolism > Glycan biosynthesis and metabolism

Genes:
  Spith_0228: serine acetyltransferase [K00640; EC 2.3.1.30]
